One subsystem of Mada85 (Talon-Jost/SynCom), a genome-scale metabolic model of an organism or community that the file does not name: 4 reactions and 1 gene.

1. diphosphate phosphohydrolase, EC 3.6.1.1
   H2O + PPi => 2 Phosphate + H+  (cytosol)
   Genes: gnl_DSMZ_unitig_0_quiver_consensus_2714813_2715292

2. Triphosphate phosphohydrolase, EC 3.6.1.1
   H2O + Triphosphate => PPi + Phosphate + H+  (cytosol)
   Genes: gnl_DSMZ_unitig_0_quiver_consensus_2714813_2715292

3. AMP:diphosphate phospho-D-ribosyltransferase, EC 2.4.2.8
   PRPP + Adenine => PPi + H+ + AMP  (cytosol)

4. GMP:diphosphate 5-phospho-alpha-D-ribosyltransferase, EC 2.4.2.8
   PRPP + Guanine => PPi + H+ + GMP  (cytosol)

Subsystem: glyphosate degradation III